Cardiolipin Biosynthesis CL(10:0/14:1(11Z)/16:1(9Z)/22:1(9Z)) (SMP0003563, PW004361)

Organism: Saccharomyces cerevisiae
Category: Metabolic

Steps:
1. Hydrogen Ion + Glycerone phosphate + NADPH => NADP + Glycerol 3-phosphate
2. (2E)-Hexadecenoyl-CoA + Glycerol 3-phosphate => Coenzyme A + 1-palmitoylglycerol 3-phosphate; catalyst: Glycerol-3-phosphate O-acyltransferase (GPT2, SCT1)
3. Palmityl-CoA + 1-palmitoylglycerol 3-phosphate => Coenzyme A + PA(10:0/14:1(11Z)); catalyst: oleoyl-CoA: lysophosphatidate acyltransferase (LOA1, ALE1, TGL4, SLC1, TGL5)
4. Transport: PA(10:0/14:1(11Z)) [Endoplasmic Reticulum] => PA(10:0/14:1(11Z)) [Mitochondrial Outer Membrane]; transporter: ERMES COMPLEX (MMM1, MDM12, MDM10, MDM34)
5. Transport: PA(10:0/14:1(11Z)) [Mitochondrial Outer Membrane] => PA(10:0/14:1(11Z)) [Inner Membrane]; transporter: Ups1/Mdm35p heterodimer (UPS1, MDM35)
6. Cytidine triphosphate + Hydrogen Ion + PA(10:0/14:1(11Z)) => CDP-DG(10:0/14:1(11Z)) + Pyrophosphate; catalyst: Phosphatidate cytidylyltransferase (CDS1, TAM41); EC 2.7.7.41
7. CDP-DG(10:0/14:1(11Z)) + Glycerol 3-phosphate => Cytidine monophosphate + PGP(16:0/16:0) + Hydrogen Ion; catalyst: CDP-diacylglycerol--glycerol-3-phosphate 3-phosphatidyltransferase (PGS1); EC 2.7.8.5
8. Water + PGP(16:0/16:0) => PG(16:0/16:0) + Phosphate; catalyst: Phosphatidylglycerophosphatase GEP4, mitochondrial (GEP4); EC 3.1.3.27
9. PG(16:0/16:0) + CDP-DG(16:1(9Z)/22:1(9Z)) => Cytidine monophosphate + Hydrogen Ion + CL(10:0/14:1(11Z)/16:1(9Z)/22:1(9Z)); catalyst: Cardiolipin synthase (CMP-forming) (CRD1); EC 2.7.8.41
10. CL(10:0/14:1(11Z)/16:1(9Z)/22:1(9Z)) => CL(10:0/14:1(11Z)/16:1(9Z)/22:1(9Z)) (the change is not specified)
11. CL(10:0/14:1(11Z)/16:1(9Z)/22:1(9Z)) => 1-MLCL(0:0/16:0/16:0/16:0); catalyst: lipase Cldp1 (CENPK1137D_3078)
12. 1-MLCL(0:0/16:0/16:0/16:0) => 2-MLCL(16:0/16:0/16:0/0:0)
13. 2-MLCL(16:0/16:0/16:0/0:0) => 2-MLCL(16:0/16:0/16:0/0:0) (the change is not specified)
14. 2-MLCL(16:0/16:0/16:0/0:0) => CL(10:0/14:1(11Z)/16:1(9Z)/22:1(9Z)); catalyst: transacylase Taz1p (CENPK1137D_1833)

Proteins:
Glycerol-3-phosphate O-acyltransferase 2 (GPT2, P36148); Glycerol-3-phosphate O-acyltransferase 1 (SCT1, P32784); acyl-CoA:lyso-phospholipid acyltransferase (ALE1, Q08548); Probable 1-acyl-sn-glycerol-3-phosphate acyltransferase (SLC1, P33333); Lipase 4 (TGL4, P36165); Lysophosphatidic acid:oleoyl-CoA acyltransferase 1 (LOA1, Q06508); Lipase 5 (TGL5, Q12043); CDP-diacylglycerol--glycerol-3-phosphate 3-phosphatidyltransferase (PGS1, P25578); Phosphatidate cytidylyltransferase, mitochondrial (TAM41, P53230); Phosphatidylglycerophosphatase GEP4, mitochondrial (GEP4, P38812); Protein UPS1, mitochondrial (UPS1, Q05776); Mitochondrial distribution and morphology protein 34 (MDM34, P53083); Phosphatidate cytidylyltransferase (CDS1, P38221); Mitochondrial distribution and morphology protein 35 (MDM35, O60200); Maintenance of mitochondrial morphology protein 1 (MMM1, P41800); Mitochondrial distribution and morphology protein 10 (MDM10, P18409); Mitochondrial distribution and morphology protein 12 (MDM12, Q92328); Cardiolipin synthase (CMP-forming) (CRD1, Q07560); lipase Cldp1 (CENPK1137D_3078, N1P9W4); transacylase Taz1p (CENPK1137D_1833, N1NWI7)

Metabolites:
(2E)-Hexadecenoyl-CoA; 1-MLCL(0:0/16:0/16:0/16:0); 1-palmitoylglycerol 3-phosphate; 2-MLCL(16:0/16:0/16:0/0:0); CDP-DG(10:0/14:1(11Z)); CDP-DG(16:1(9Z)/22:1(9Z)); CL(10:0/14:1(11Z)/16:1(9Z)/22:1(9Z)); Coenzyme A; Cytidine monophosphate; Cytidine triphosphate; Glycerol 3-phosphate; Glycerone phosphate; Hydrogen Ion; NADP; NADPH; PA(10:0/14:1(11Z)); PG(16:0/16:0); PGP(16:0/16:0); Palmityl-CoA; Phosphate; Pyrophosphate; Water

Description:
The biosynthesis of cardiolipin (CL) begins in the endoplasmic reticulum. Glycerone phosphate interacts with an NADPH resulting in the release of NADP and glycerol 3-phosphate. Glycerol 3-phosphate reacts with glycerol-3-phosphate O-acyltransferase resulting in the release of 1-acyl-sn-glycerol 3-phosphate (lysophosphatidic acid or LysoPA). The resulting compound reacts with an acyl-CoA via lysophosphatidate acyltransferase, resulting in the release of a phosphatidic acid (PA or 1,2-diacyl-sn-glycerol 3-phosphate). Phosphatidic acid is transported to the mitochondrial outer membrane. Once in, it gets transported into the mitochondrial inner membrane. The phosphatidic acid reacts with cytidine triphosphate through a phosphatidate cytidyltransferase resulting in the release of a CDP-diacylglycerol (CDP-DG). The resulting compound reacts with a glycerol 3-phosphate through a CDP-diacylglycerol-glycerol-3-phosphate 3-phosphatidyltransferase resulting in the release of cytidine monophosphate and phosphatidylglycerophosphate (PGP). PGP reacts with phosphatidylglycerophosphatase GEP4 resulting in the release of phosphatidylglycerol (PG). PG reacts with a CDP-DG through a cardiolipin synthase resulting in the release of CL and cytidine monophosphate. Cardiolipin remodelling begins with the removal of an acyl chain to form 1-monolysocardiolipin (1-MLCL) via the lipase Cld1p. This is followed by the enzyme Taz1p transferring an acyl chain from a phospholipid (e.g. phosphatidylcholine) to reform cardiolipin.